One subsystem of Gut microbiome atlas model msp_0242, a genome-scale metabolic model of Anaerotignum lactatifermentans (metagenomic species pangenome msp_0242): 3 reactions.
The model file names no subsystems; reactions are grouped by the subsystem or pathway that their identifiers have in BiGG, VMH, KEGG or MetaCyc, so a group may be only a fragment of its pathway.

1. Acetyl-CoA:orthophosphate acetyltransferase, EC 2.3.1.8
   Phosphate + Acetyl-CoA + H+ ⇌ CoA + Acetylphosphate  (cytosol)

2. ATP:acetate phosphotransferase, EC 2.7.2.1, 2.7.2.15
   ADP + Acetylphosphate → ATP + Acetate + H+  (cytosol)

3. rxn01758
   H2O + NAD + 3-Sulfinoalanine → NADH + H+ + L-Cysteate  (cytosol)

Subsystem: Taurine and hypotaurine metabolism